1018 (emmaatlls/git_repository_emma): Starch and sucrose metabolism
Organism: an organism or community that the file does not name
8 reactions and 5 genes.
The model file names no subsystems; reactions are grouped by the subsystem or pathway that their identifiers have in BiGG, VMH, KEGG or MetaCyc, so a group may be only a fragment of its pathway.

- ATP + Maltose <=> ADP + H+ + Alpha-maltose 1-phosphate in the cytosol. RXN-12960, encoded by ALHEKM_05285.
- 2 Alpha-maltose 1-phosphate => Glycogen 4 units linear glucan + 2 Phosphate in the cytosol. Maltosyltransferase  4 units specific, encoded by ALHEKM_05284.
- Glycogen 4 units linear glucan => Branching glycogen 4 units in the cytosol. 1 4 alpha glucan branching enzyme  glyg4n   bglyg4n, encoded by ALHEKM_05282.
- Branching glycogen 4 units + 4 Phosphate => 4 D-Glucose 1-phosphate in the cytosol. Glycogen phosphorylase  4 units, no gene assigned.
- Branching glycogen 4 units => Glycogen 4 units linear glucan in the cytosol. Glycogen debranching enzyme  bglyg4n   glyg4n, encoded by ALHEKM_05287.
- Branching glycogen 4 units + H2O => Maltotetraose in the cytosol. Isoamylase, encoded by ALHEKM_05287.
- Maltose + Phosphate => H2O + Maltose 6'-phosphate in the cytosol. MNXR86162, encoded by ALHEKM_02156.
- H2O + Maltose 6'-phosphate <=> D-Glucose 6-phosphate + D-Glucose in the cytosol. Maltose 6  phosphate glucosidase (EC 3.2.1.122), no gene assigned.

Genes: ALHEKM_05282, ALHEKM_05287, ALHEKM_05285, ALHEKM_05284, ALHEKM_02156